Nucleotide metabolism - Apis mellifera (honey bee)
KEGG pathway ame01232
Organism: Apis mellifera (honey bee) (Eukaryotes > Animals > Insects > Hymenoptera)
The steps and any description are KEGG's general ones. This genome's genes are matched to them by orthology.
Class: Pathway map

## Deoxyribonucleotide biosynthesis, ADP/GDP/CDP/UDP => dATP/dGTP/dCTP/dUTP (module M00053, complete in this genome)
Step 1: ADP => dADP. dADP + Thioredoxin disulfide + H2O <=> Thioredoxin + ADP (R02017, EC 1.17.4.1). Catalysed by ribonucleoside-diphosphate reductase subunit M1: RnrL (725673); ribonucleoside-diphosphate reductase subunit M2: RnrS (414008).
Step 2: dADP <=> dATP. ATP + dADP <=> ADP + dATP (R01137, EC 2.7.4.6). Catalysed by nucleoside-diphosphate kinase: awd (409861), nmdyn-D7 (412782), 724131.
Step 3: New starting compound: GDP => dGDP. dGDP + Thioredoxin disulfide + H2O <=> GDP + Thioredoxin (R02019, EC 1.17.4.1). Catalysed by ribonucleoside-diphosphate reductase subunit M1: RnrL; ribonucleoside-diphosphate reductase subunit M2: RnrS.
Step 4: dGDP <=> dGTP. ATP + dGDP <=> ADP + dGTP (R01857, EC 2.7.4.6). Catalysed by nucleoside-diphosphate kinase: awd, nmdyn-D7, 724131.
Step 5: New starting compound: CDP => dCDP. dCDP + Thioredoxin disulfide + H2O <=> Thioredoxin + CDP (R02024, EC 1.17.4.1). Catalysed by ribonucleoside-diphosphate reductase subunit M1: RnrL; ribonucleoside-diphosphate reductase subunit M2: RnrS.
Step 6: dCDP <=> dCTP. ATP + dCDP <=> ADP + dCTP (R02326, EC 2.7.4.6). Catalysed by nucleoside-diphosphate kinase: awd, nmdyn-D7, 724131.
Step 7: New starting compound: UDP <=> dUDP. dUDP + Thioredoxin disulfide + H2O <=> Thioredoxin + UDP (R02018, EC 1.17.4.1). Catalysed by ribonucleoside-diphosphate reductase subunit M1: RnrL; ribonucleoside-diphosphate reductase subunit M2: RnrS.
Step 8: dUDP <=> dUTP. ATP + dUDP <=> ADP + dUTP (R02331, EC 2.7.4.6). Catalysed by nucleoside-diphosphate kinase: awd, nmdyn-D7, 724131.

## Adenine ribonucleotide degradation, AMP => Urate (module M00958, complete in this genome)
Step 1: AMP => IMP. AMP + H2O <=> IMP + Ammonia (R00181, EC 3.5.4.6). Catalysed by AMP deaminase: 409444.
Step 2: IMP => Inosine. IMP + H2O <=> Inosine + Orthophosphate (R01126, EC 3.1.3.5). Catalysed by 5'-nucleotidase: Nt5b (551770); 5'-nucleotidase: 410539.
Step 3: From the substrate of step 1: AMP => Adenosine. AMP + H2O <=> Adenosine + Orthophosphate (R00183, EC 3.1.3.5). Catalysed by 5'-nucleotidase: Nt5b; 5'-nucleotidase: 410539.
Step 4: Adenosine => Inosine. Adenosine + H2O <=> Inosine + Ammonia (R01560, EC 3.5.4.4). Catalysed by adenosine deaminase CECR1: 102656439.
Step 5: Inosine <=> Hypoxanthine. Inosine + Orthophosphate <=> Hypoxanthine + alpha-D-Ribose 1-phosphate (R01863, EC 2.4.2.1). Catalysed by purine-nucleoside phosphorylase: 408299.
Step 6: Hypoxanthine => Xanthine. Hypoxanthine + NAD+ + H2O <=> Xanthine + NADH + H+ (R01768, EC 1.17.1.4). Catalysed by xanthine dehydrogenase/oxidase: ry (724718), 724933. Alternatively: Hypoxanthine + Oxygen + H2O <=> Xanthine + Hydrogen peroxide (R01769, EC 1.17.3.2). Catalysed by xanthine dehydrogenase/oxidase: ry, 724933.
Step 7: Xanthine => Urate. Xanthine + NAD+ + H2O <=> Urate + NADH + H+ (R02103, EC 1.17.1.4). Catalysed by xanthine dehydrogenase/oxidase: ry, 724933. Alternatively: Xanthine + H2O + Oxygen <=> Urate + Hydrogen peroxide (R02107, EC 1.17.3.2). Catalysed by xanthine dehydrogenase/oxidase: ry, 724933.

## Adenine ribonucleotide biosynthesis, IMP => ADP,ATP (module M00049, complete in this genome)
Step 1: IMP => N6-(1,2-Dicarboxyethyl)-AMP. GTP + IMP + L-Aspartate <=> GDP + Orthophosphate + N6-(1,2-Dicarboxyethyl)-AMP (R01135, EC 6.3.4.4). Catalysed by adenylosuccinate synthase: Adss (409299).
Step 2: N6-(1,2-Dicarboxyethyl)-AMP => AMP. N6-(1,2-Dicarboxyethyl)-AMP <=> Fumarate + AMP (R01083, EC 4.3.2.2). Catalysed by adenylosuccinate lyase: Adsl (410482).
Step 3: AMP <=> ADP. ATP + AMP <=> 2 ADP (R00127, EC 2.7.4.3). Catalysed by adenylate kinase: 100576953, 102654366, Ak1 (412632), Ak2 (551523); adenylate kinase: Ak6 (410676). Alternatively: Nucleoside triphosphate + AMP <=> NDP + ADP (R00333, EC 2.7.4.10). Catalysed by nucleoside-triphosphate--adenylate kinase: Ak3 (552511).
Step 4: ADP <=> ATP. ATP + NDP <=> ADP + Nucleoside triphosphate (R00331, EC 2.7.4.6). Catalysed by nucleoside-diphosphate kinase: awd, nmdyn-D7, 724131.

## Guanine ribonucleotide biosynthesis, IMP => GDP,GTP (module M00050, complete in this genome)
Step 1: IMP => Xanthosine 5'-phosphate. IMP + NAD+ + H2O <=> Xanthosine 5'-phosphate + NADH + H+ (R01130, EC 1.1.1.205). Catalysed by IMP dehydrogenase: ras (550673).
Step 2: Xanthosine 5'-phosphate => GMP. ATP + Xanthosine 5'-phosphate + Ammonia <=> AMP + Diphosphate + GMP (R01230, EC 6.3.5.2). Catalysed by GMP synthase (glutamine-hydrolysing): bur (409846). Alternatively: ATP + Xanthosine 5'-phosphate + L-Glutamine + H2O <=> AMP + Diphosphate + GMP + L-Glutamate (R01231, EC 6.3.5.2). Catalysed by GMP synthase (glutamine-hydrolysing): bur.
Step 3: GMP <=> GDP. ATP + GMP <=> ADP + GDP (R00332, EC 2.7.4.8). Catalysed by guanylate kinase: 552023.
Step 4: GDP <=> GTP. ATP + GDP <=> ADP + GTP (R00330, EC 2.7.4.6). Catalysed by nucleoside-diphosphate kinase: awd, nmdyn-D7, 724131.

## Pyrimidine ribonucleotide biosynthesis, UMP => UDP/UTP,CDP/CTP (module M00052, complete in this genome)
Step 1: UMP <=> UDP. ATP + UMP <=> ADP + UDP (R00158, EC 2.7.4.14). Catalysed by UMP-CMP kinase: Dak1 (100578311).
Step 2: UDP <=> UTP. ATP + UDP <=> ADP + UTP (R00156, EC 2.7.4.6). Catalysed by nucleoside-diphosphate kinase: awd, nmdyn-D7, 724131.
Step 3: UTP => CTP. ATP + UTP + Ammonia <=> ADP + Orthophosphate + CTP (R00571, EC 6.3.4.2). Catalysed by CTP synthase: Ctps (551835). Alternatively: ATP + UTP + L-Glutamine + H2O <=> ADP + Orthophosphate + CTP + L-Glutamate (R00573, EC 6.3.4.2). Catalysed by CTP synthase: Ctps.
Step 4: CTP <=> CDP. ATP + CDP <=> ADP + CTP (R00570, EC 2.7.4.6). Catalysed by nucleoside-diphosphate kinase: awd, nmdyn-D7, 724131.

## Guanine ribonucleotide degradation, GMP => Urate (module M00959, complete in this genome)
Step 1: GMP => Guanosine. GMP + H2O <=> Guanosine + Orthophosphate (R01227, EC 3.1.3.5). Catalysed by 5'-nucleotidase: Nt5b; 5'-nucleotidase: 410539.
Step 2: Guanosine <=> Guanine. Guanosine + Orthophosphate <=> Guanine + alpha-D-Ribose 1-phosphate (R02147, EC 2.4.2.1). Catalysed by purine-nucleoside phosphorylase: 408299.
Step 3: Guanine => Xanthine. Guanine + H2O <=> Xanthine + Ammonia (R01676, EC 3.5.4.3). Catalysed by guanine deaminase: DhpD (727293).
Step 4: Xanthine => Urate. Reaction R02103 (ry, 724933), as in step 7 of module M00958. Alternatively: Reaction R02107 (ry, 724933), as in step 7 of module M00958.

## Pyrimidine deoxyribonucleotide biosynthesis, UDP => dTTP (module M00938, partly present)
Step 1: UDP <=> dUDP. Reaction R02018 (RnrL, RnrS), as in step 7 of module M00053.
Step 2: dUDP <=> dUTP. Reaction R02331 (awd, nmdyn-D7, 724131), as in step 8 of module M00053.
Step 3: dUTP => dUMP. Reaction R02100. No gene is listed for this step.
Step 4: dUMP => dTMP. dUMP + 5,10-Methylenetetrahydrofolate <=> Dihydrofolate + dTMP (R02101, EC 2.1.1.45). Catalysed by thymidylate synthase: 551983.
Step 5: dTMP => dTDP. ATP + dTMP <=> ADP + dTDP (R02094, EC 2.7.4.9). Catalysed by dTMP kinase: 552148.
Step 6: dTDP <=> dTTP. ATP + dTDP <=> ADP + dTTP (R02093, EC 2.7.4.6). Catalysed by nucleoside-diphosphate kinase: awd, nmdyn-D7, 724131.

## Further reactions
- Adenine <=> AMP. AMP + Diphosphate <=> Adenine + 5-Phospho-alpha-D-ribose 1-diphosphate (R00190, EC 2.4.2.7). Catalysed by adenine phosphoribosyltransferase: Aprt (413601).
- GDP => GMP. GDP + H2O <=> GMP + Orthophosphate (R00328, EC 3.6.1.6). Catalysed by ectonucleoside triphosphate diphosphohydrolase 5/6: 551373, NTPase (726444); soluble calcium-activated nucleotidase 1: 550987.
- GMP => IMP. IMP + Ammonia + NADP+ <=> GMP + NADPH + H+ (R01134, EC 1.7.1.7). Catalysed by GMP reductase: 552316.
- Deoxyguanosine => dGMP. ATP + Deoxyguanosine <=> ADP + dGMP (R01967, EC 2.7.1.145). Catalysed by deoxynucleoside kinase: 552840.
- dGMP => Deoxyguanosine. dGMP + H2O <=> Deoxyguanosine + Orthophosphate (R01968, EC 3.1.3.5, 3.1.3.89). Catalysed by 5'-nucleotidase: Nt5b; 5'-deoxynucleotidase: 552514; 5'-nucleotidase: 410539.
- Deoxyguanosine <=> Guanine. Deoxyguanosine + Orthophosphate <=> Guanine + 2-Deoxy-D-ribose 1-phosphate (R01969, EC 2.4.2.1). Catalysed by purine-nucleoside phosphorylase: 408299.
- dGMP <=> dGDP. ATP + dGMP <=> ADP + dGDP (R02090, EC 2.7.4.8). Catalysed by guanylate kinase: 552023.
- UMP => Uridine. UMP + H2O <=> Uridine + Orthophosphate (R00963, EC 3.1.3.5). Catalysed by 5'-nucleotidase: Nt5b; 5'-nucleotidase: 410539.
- Uridine => UMP. ATP + Uridine <=> ADP + UMP (R00964, EC 2.7.1.48). Catalysed by uridine kinase: Uck (410076).
- Uridine => UMP. GTP + Uridine <=> GDP + UMP (R00968, EC 2.7.1.48). Catalysed by uridine kinase: Uck.
- Uridine <=> Uracil. Uridine + Orthophosphate <=> Uracil + alpha-D-Ribose 1-phosphate (R01876, EC 2.4.2.3). Catalysed by uridine phosphorylase: 411599.
- CMP => Cytidine. CMP + H2O <=> Cytidine + Orthophosphate (R00511, EC 3.1.3.5, 3.1.3.91). Catalysed by 5'-nucleotidase: Nt5b; 5'-nucleotidase: 410539; 7-methylguanosine nucleotidase: cN-IIIB (725409).
- Cytidine => CMP. ATP + Cytidine <=> ADP + CMP (R00513, EC 2.7.1.48). Catalysed by uridine kinase: Uck.
- CMP <=> CDP. ATP + CMP <=> ADP + CDP (R00512, EC 2.7.4.14). Catalysed by UMP-CMP kinase: Dak1.
- Cytidine => CMP. GTP + Cytidine <=> GDP + CMP (R00517, EC 2.7.1.48). Catalysed by uridine kinase: Uck.
- Cytidine => Uridine. Cytidine + H2O <=> Uridine + Ammonia (R01878, EC 3.5.4.5). Catalysed by cytidine deaminase: 727234.
- dCMP => dUMP. dCMP + H2O <=> dUMP + Ammonia (R01663, EC 3.5.4.12). Catalysed by dCMP deaminase: 408883.
- dUMP => dUDP. ATP + dUMP <=> ADP + dUDP (R02098, EC 2.7.4.9). Catalysed by dTMP kinase: 552148.
- dUMP => Deoxyuridine. dUMP + H2O <=> Deoxyuridine + Orthophosphate (R02102, EC 3.1.3.5, 3.1.3.89). Catalysed by 5'-nucleotidase: Nt5b; 5'-deoxynucleotidase: 552514; 5'-nucleotidase: 410539.
- Deoxyuridine => dUMP. ATP + Deoxyuridine <=> ADP + dUMP (R02099, EC 2.7.1.145). Catalysed by deoxynucleoside kinase: 552840.
- dCMP => Deoxycytidine. dCMP + H2O <=> Deoxycytidine + Orthophosphate (R01664, EC 3.1.3.5, 3.1.3.89). Catalysed by 5'-nucleotidase: Nt5b; 5'-deoxynucleotidase: 552514; 5'-nucleotidase: 410539.
- Deoxycytidine => dCMP. ATP + Deoxycytidine <=> ADP + dCMP (R01666, EC 2.7.1.145). Catalysed by deoxynucleoside kinase: 552840.
- dCMP <=> dCDP. ATP + dCMP <=> ADP + dCDP (R01665, EC 2.7.4.14). Catalysed by UMP-CMP kinase: Dak1.
- Deoxycytidine => Deoxyuridine. Deoxycytidine + H2O <=> Deoxyuridine + Ammonia (R02485, EC 3.5.4.5). Catalysed by cytidine deaminase: 727234.
- dTMP => Thymidine. dTMP + H2O <=> Thymidine + Orthophosphate (R01569, EC 3.1.3.5, 3.1.3.89). Catalysed by 5'-nucleotidase: Nt5b; 5'-deoxynucleotidase: 552514; 5'-nucleotidase: 410539.
- Thymidine => dTMP. ATP + Thymidine <=> ADP + dTMP (R01567, EC 2.7.1.145). Catalysed by deoxynucleoside kinase: 552840.
- Adenosine <=> AMP. ATP + Adenosine <=> ADP + AMP (R00185, EC 2.7.1.20). Catalysed by adenosine kinase: Adk2 (408441), 551856.
- Adenosine <=> Adenine. Adenosine + Orthophosphate <=> Adenine + alpha-D-Ribose 1-phosphate (R01561, EC 2.4.2.1). Catalysed by purine-nucleoside phosphorylase: 408299.
- Xanthosine 5'-phosphate => Xanthosine. Xanthosine 5'-phosphate + H2O <=> Xanthosine + Orthophosphate (R02719, EC 3.1.3.5). Catalysed by 5'-nucleotidase: Nt5b; 5'-nucleotidase: 410539.
- Xanthosine <=> Xanthine. Xanthosine + Orthophosphate <=> Xanthine + alpha-D-Ribose 1-phosphate (R02297, EC 2.4.2.1). Catalysed by purine-nucleoside phosphorylase: 408299.
- ATP => ADP. ATP + H2O <=> ADP + Orthophosphate (R00086, EC 3.6.1.15). Catalysed by nucleoside-triphosphatase: 725299.
- XTP => Xanthosine 5'-phosphate. XTP + H2O <=> Xanthosine 5'-phosphate + Diphosphate (R02720, EC 3.6.1.66). Catalysed by XTP/dITP diphosphohydrolase: 726205.
- dIDP <=> dITP. ATP + dIDP <=> ADP + dITP (R03530, EC 2.7.4.6). Catalysed by nucleoside-diphosphate kinase: awd, nmdyn-D7, 724131.
- dITP => 2'-Deoxyinosine 5'-phosphate. dITP + H2O <=> 2'-Deoxyinosine 5'-phosphate + Diphosphate (R03531, EC 3.6.1.66). Catalysed by XTP/dITP diphosphohydrolase: 726205.
- 2'-Deoxyinosine 5'-phosphate => Deoxyinosine. 2'-Deoxyinosine 5'-phosphate + H2O <=> Deoxyinosine + Orthophosphate (R12958, EC 3.1.3.5, 3.1.3.89). Catalysed by 5'-nucleotidase: Nt5b; 5'-deoxynucleotidase: 552514; 5'-nucleotidase: 410539.
- Deoxyinosine <=> Hypoxanthine. Deoxyinosine + Orthophosphate <=> Hypoxanthine + 2-Deoxy-D-ribose 1-phosphate (R02748, EC 2.4.2.1). Catalysed by purine-nucleoside phosphorylase: 408299.
- IDP <=> ITP. ATP + IDP <=> ADP + ITP (R00722, EC 2.7.4.6). Catalysed by nucleoside-diphosphate kinase: awd, nmdyn-D7, 724131.
- IDP => IMP. IDP + H2O <=> IMP + Orthophosphate (R00961, EC 3.6.1.6). Catalysed by ectonucleoside triphosphate diphosphohydrolase 5/6: 551373, NTPase; soluble calcium-activated nucleotidase 1: 550987.
- dAMP <=> dADP. ATP + dAMP <=> ADP + dADP (R01547, EC 2.7.4.3). Catalysed by adenylate kinase: 100576953, 102654366, Ak1, Ak2; adenylate kinase: Ak6.
- dAMP => Deoxyadenosine. dAMP + H2O <=> Deoxyadenosine + Orthophosphate (R02088, EC 3.1.3.5, 3.1.3.89). Catalysed by 5'-nucleotidase: Nt5b; 5'-deoxynucleotidase: 552514; 5'-nucleotidase: 410539.
- Deoxyadenosine => dAMP. ATP + Deoxyadenosine <=> ADP + dAMP (R02089, EC 2.7.1.145). Catalysed by deoxynucleoside kinase: 552840.
- Deoxyadenosine => Deoxyinosine. Deoxyadenosine + H2O <=> Deoxyinosine + Ammonia (R02556, EC 3.5.4.4). Catalysed by adenosine deaminase CECR1: 102656439.
- Deoxyadenosine <=> Adenine. Deoxyadenosine + Orthophosphate <=> Adenine + 2-Deoxy-D-ribose 1-phosphate (R02557, EC 2.4.2.1). Catalysed by purine-nucleoside phosphorylase: 408299.

## Modules complete in this genome
- Adenine ribonucleotide biosynthesis, IMP => ADP,ATP (M00049)
- Guanine ribonucleotide biosynthesis, IMP => GDP,GTP (M00050)
- Pyrimidine ribonucleotide biosynthesis, UMP => UDP/UTP,CDP/CTP (M00052)
- Deoxyribonucleotide biosynthesis, ADP/GDP/CDP/UDP => dATP/dGTP/dCTP/dUTP (M00053)
- Guanine ribonucleotide degradation, GMP => Urate (M00959)
- Adenine ribonucleotide degradation, AMP => Urate (M00958)
